Sulfur metabolism in Deinococcus geothermalis (strain DSM 11300)
Subsystem of Path2Models BMID000000140599, a genome-scale metabolic model of Deinococcus geothermalis (strain DSM 11300). It holds 13 reactions and 14 genes.
The model assigns no subsystems; reactions are grouped by the KEGG pathway of their KEGG reaction, so a group may be only a fragment of its pathway. Arrows are two-way because the pipeline did not curate directions.

1. O3-acetyl-L-serine:hydrogen-sulfide 2-amino-2-carboxyethyltransferase (MNXR30965_i), EC 2.5.1.47, 2.5.1.49, 2.5.1.65, 4.2.99.8
   acetate + L-cysteine zwitterion <=> O-acetyl-L-serine zwitterion + hydrogen sulfide  (intracellular)
   Genes: Dgeo_1657 or MetaCyc_GHMU_1688_MONOMER

2. acetyl-CoA:L-serine O-acetyltransferase (MNXR4808_i), EC 2.3.1.30
   CoA + O-acetyl-L-serine zwitterion <=> acetyl-CoA(4-) + L-serine  (intracellular)
   Genes: Dgeo_0348 or MetaCyc_GHMU_356_MONOMER

3. O4-succinyl-L-homoserine:hydrogen sulfide S-(3-amino-3-carboxypropyl)transferase (MNXR32404_i), EC 2.5.1.-, 2.5.1.48, 4.2.99.9
   O-succinyl-L-homoserinate(1-) + hydrogen sulfide <=> homocysteine zwitterion + succinate(2-)  (intracellular)
   Genes: Dgeo_1004

4. Hydrogen-sulfide:ferredoxin oxidoreductase (MNXR56739_i), EC 1.8.7.1
   8 H(+) + 3 reduced ferredoxin + HSO(3)(-) <=> 3 oxidized ferredoxin + 3 H2O + hydrogen sulfide  (intracellular)
   Genes: Dgeo_1407

5. hydrogen-sulfide:NADP+ oxidoreductase (MNXR32737_i), EC 1.8.1.2, 1.8.2.2
   3 H2O + 3 NADP(+) + hydrogen sulfide <=> 3 H(+) + 3 NADPH + HSO(3)(-)  (intracellular)
   Genes: Dgeo_1407 or MetaCyc_GHMU_1431_MONOMER

6. adenosine 3',5'-bisphosphate,sulfite:oxidized-thioredoxin oxidoreductase (3'-phosphoadenosine-5'-phosphosulfate -forming) (MNXR4102_i), EC 1.8.4.8
   H(+) + thioredoxin disulfide + adenosine 3',5'-bisphosphate + HSO(3)(-) <=> thioredoxin + 3'-phosphoadenosine-5'-phosphosulfate  (intracellular)
   Genes: Dgeo_1409 or MetaCyc_GHMU_1433_MONOMER

7. ATP:adenylylsulfate 3'-phosphotransferase (MNXR513_i), EC 2.7.1.25
   H(+) + 3'-phosphoadenosine-5'-phosphosulfate + ADP <=> adenosine 5'-phosphosulfate + ATP  (intracellular)
   Genes: Dgeo_1408 or MetaCyc_GHMU_1432_MONOMER

8. ATP:sulfate adenylyltransferase (MNXR4764_i), EC 2.7.7.4
   H(+) + ATP + sulfate <=> diphosphate(3-) + adenosine 5'-phosphosulfate  (intracellular)
   Genes: Dgeo_1410 or MetaCyc_GHMU_1434_MONOMER

9. 3'-Phospho-5'-adenylyl sulfate 3'-phosphohydrolase (MNXR966_i), EC 3.1.3.7
   H2O + 3'-phosphoadenosine-5'-phosphosulfate <=> adenosine 5'-phosphosulfate + phosphate  (intracellular)
   Genes: Dgeo_1408

10. ADP:sulfate adenylyltransferase (MNXR4859_i), EC 2.7.7.5
   H(+) + sulfate + ADP <=> adenosine 5'-phosphosulfate + phosphate  (intracellular)
   Genes: Dgeo_1410

11. Adenylylsulfate sulfohydrolase (MNXR5457_i), EC 3.6.2.1
   H2O + adenosine 5'-phosphosulfate <=> 2 H(+) + AMP + sulfate  (intracellular)
   Genes: Dgeo_1410

12. hydrogen-sulfide:acceptor oxidoreductase (MNXR56720_i), EC 1.8.99.1
   3 H2O + hydrogen sulfide + an oxidized electron acceptor <=> 6 H(+) + AH2 + HSO(3)(-)  (intracellular)
   Genes: Dgeo_1407

13. thiosulfate:cyanide sulfurtranserase (MNXR1326_i), EC 2.8.1.1
   H(+) + hydrogen cyanide + trioxidosulfanidosulfate(1-) <=> H(+) + isothiocyanic acid + HSO(3)(-)  (intracellular)
   Genes: MetaCyc_GHMU_2257_MONOMER

Genes: Dgeo_1410, MetaCyc_GHMU_1434_MONOMER, Dgeo_1408, MetaCyc_GHMU_1432_MONOMER, Dgeo_1004, Dgeo_1657, MetaCyc_GHMU_1688_MONOMER, Dgeo_0348, MetaCyc_GHMU_356_MONOMER, Dgeo_1407, Dgeo_1409, MetaCyc_GHMU_1433_MONOMER, MetaCyc_GHMU_1431_MONOMER, MetaCyc_GHMU_2257_MONOMER